One subsystem of Path2Models BMID000000141518, a genome-scale metabolic model of Paenibacillus mucilaginosus (strain KNP414): 20 reactions and 31 genes.
The model assigns no subsystems; reactions are grouped by the KEGG pathway of their KEGG reaction, so a group may be only a fragment of its pathway. Arrows are two-way because the pipeline did not curate directions.

- H(+) + CMP + 3-sn-phosphatidyl-L-serine <=> a CDP-diacylglycerol + L-serine in the intracellular. CDP-diacylglycerol:L-serine 3-phosphatidyltransferase (EC 2.7.8.8), encoded by KNP414_07550 or MetaCyc_GJD1_7559_MONOMER.
- H(+) + diphosphate(3-) + a CDP-diacylglycerol <=> H(+) + a 1,2-diacylglycerol-3-phosphate + CTP(3-) in the intracellular. CTP:phosphatidate cytidyltransferase (EC 2.7.7.41), encoded by KNP414_05781 or MetaCyc_GJD1_5781_MONOMER.
- a 1,2-diacylglycerol-3-phosphate + CoA <=> 1-acyl-sn-glycerol 3-phosphate + acyl-CoA in the intracellular. acyl-CoA:1-acyl-sn-glycerol-3-phosphate 2-O-acyltransferase (EC 2.3.1.51), encoded by KNP414_02760 or KNP414_04201 or MetaCyc_GJD1_4201_MONOMER.
- CoA + 1-acyl-sn-glycerol 3-phosphate <=> acyl-CoA + sn-glycerol 3-phosphate(2-) in the intracellular. acyl-CoA:sn-glycerol-3-phosphate 1-O-acyltransferase (EC 2.3.1.15), encoded by KNP414_02767 or KNP414_05862.
- H2O + sn-glycero-3-phosphoethanolamine zwitterion <=> H(+) + ethanolamine + sn-glycerol 3-phosphate(2-) in the intracellular. sn-Glycero-3-phosphoethanolamine glycerophosphohydrolase (EC 3.1.4.2, 3.1.4.46), encoded by KNP414_00654 or KNP414_06040.
- NH4(+) + acetaldehyde <=> ethanolamine in the intracellular. ethanolamine ammonia-lyase (acetaldehyde-forming) (EC 4.3.1.7), encoded by KNP414_03482 or KNP414_03483 or KNP414_03484 or MetaCyc_GJD1_3484_MONOMER.
- ethanolamine + 3-sn-phosphatidyl-L-serine <=> sn-glycero-3-phosphoethanolamine zwitterion + L-serine in the intracellular. L-1-phosphatidylethanolamine:L-serine phosphatidyltransferase (EC 2.7.8.29), encoded by KNP414_06570.
- H(+) + 3-sn-phosphatidyl-L-serine <=> CO(2) + sn-glycero-3-phosphoethanolamine zwitterion in the intracellular. Phsophatidyl-L-serine carboxy-lyase (EC 4.1.1.65), encoded by KNP414_06570 or MetaCyc_GJD1_6570_MONOMER.
- 2-acyl-sn-glycero-3-phosphoethanolamine + acyl-[acyl-carrier protein] <=> sn-glycero-3-phosphoethanolamine zwitterion + holo-[acyl-carrier protein] in the intracellular. 2-Acyl-sn-glycero-3-phosphoethanolamine O-acyltransferase (EC 2.3.1.40), encoded by KNP414_00510.
- H(+) + NADH(2-) + glycerone phosphate <=> sn-glycerol 3-phosphate(2-) + NAD(+) in the intracellular. sn-Glycerol-3-phosphate:NAD+ 2-oxidoreductase (EC 1.1.1.261, 1.1.1.8, 1.1.1.94), encoded by KNP414_02768.
- H(+) + NADPH + glycerone phosphate <=> NADP(+) + sn-glycerol 3-phosphate(2-) in the intracellular. sn-Glycerol-3-phosphate:NADP+ 2-oxidoreductase (EC 1.1.1.261, 1.1.1.94), encoded by KNP414_02768 or MetaCyc_GJD1_2768_MONOMER.
- H(+) + sn-glycerol 3-phosphate(2-) + FAD <=> H(+) + FADH2 + glycerone phosphate in the intracellular. sn-Glycerol-3-phosphate:(acceptor) 2-oxidoreductase (EC 1.1.5.3, 1.1.99.5), encoded by KNP414_07837.
- H2O + L-alpha-glycerophosphocholine <=> H(+) + sn-glycerol 3-phosphate(2-) + choline in the intracellular. sn-Glycero-3-phosphocholine glycerophosphohydrolase (EC 3.1.4.2, 3.1.4.46), encoded by KNP414_00654 or KNP414_06040.
- H(+) + CMP + 3-(3-sn-phosphatidyl)-sn-glycerol 1-phosphate <=> a CDP-diacylglycerol + sn-glycerol 3-phosphate(2-) in the intracellular. CDP-diacylglycerol:sn-glycerol-3-phosphate 3-phosphatidyltransferase (EC 2.7.8.5), encoded by KNP414_00079 or KNP414_05740 or MetaCyc_GJD1_5740_MONOMER.
- H(+) + CMP + a cardiolipin <=> a CDP-diacylglycerol + sn-glycerol 3-phosphate(2-) in the intracellular. CDP-diacylglycerol:phosphatidylglycerol 3-phosphatidyltransferase (EC 2.7.8.-, 2.7.8.5), encoded by KNP414_03577 or KNP414_07352 or KNP414_07741 or MetaCyc_GJD1_7750_MONOMER.
- alditol + a cardiolipin <=> 2 sn-glycerol 3-phosphate(2-) in the intracellular. R07390 (EC 2.7.8.-), encoded by KNP414_03577 or KNP414_07352 or KNP414_07741 or MetaCyc_GJD1_7750_MONOMER.
- H2O + 3-(3-sn-phosphatidyl)-sn-glycerol 1-phosphate <=> sn-glycerol 3-phosphate(2-) + phosphate in the intracellular. Phosphatidylglycerophosphate phosphohydrolase (EC 3.1.3.27), no gene assigned.
- H(+) + a 1,2-diacylglycerol-3-phosphate + ADP <=> ATP + 1,2-diacyl-sn-glycerol in the intracellular. ATP:1,2-diacylglycerol 3-phosphotransferase (EC 2.7.1.107), encoded by KNP414_04119 or MetaCyc_GJD1_4119_MONOMER.
- 1,2-diacyl-sn-glycerol + phosphate <=> a 1,2-diacylglycerol-3-phosphate + H2O in the intracellular. 1,2-diacyl-sn-glycerol 3-phosphate phosphohydrolase (EC 3.1.3.4, 3.1.3.81), encoded by KNP414_04119 or MetaCyc_GJD1_730_MONOMER.
- H(+) + a 1,2-diacylglycerol-3-phosphate + CDP <=> 1,2-diacyl-sn-glycerol + CTP(3-) in the intracellular. CTP:1,2-diacyl-sn-glycerol 3-phosphotransferase (EC 2.7.1.174), encoded by KNP414_04119.

Subsystem: Glycerophospholipid metabolism